AGORA2 Escherichia coli KTE119: Glyoxylate and dicarboxylate metabolism
Organism: Escherichia coli KTE119
21 reactions and 46 genes.

reaction | equation | compartment | EC | gene rule | PMID
2H3OGL: 2-Hydroxy-3-oxoadipate glyoxylate-lyase (carboxylating) | 2-Hydroxy-3-oxoadipate + CO2 <=> 2-Oxoglutarate + glyoxylate + H+ | cytosol | - | WP_001543978.1 or A1Y7_RS10195 | -
GLXCL: glyoxalate carboligase | 2 glyoxylate + H+ => 2-Hydroxy-3-oxopropanoate + CO2 | cytosol | 4.1.1.47 | A1Y7_RS19360 or WP_001514994.1 | -
HPYRI: hydroxypyruvate isomerase | 3-hydroxypyruvate <=> 2-Hydroxy-3-oxopropanoate | cytosol | 5.3.1.22 | WP_001514995.1 or WP_001136934.1 or A1Y7_RS07820 or A1Y7_RS19355 | -
TRSAR: tartronate semialdehyde reductase irreversible | 2-Hydroxy-3-oxopropanoate + H+ + NADH => D-glycerate + NAD+ | cytosol | - | (WP_001569203.1 or WP_000765839.1 or A1Y7_RS19350 or A1Y7_RS05835) or (A1Y7_RS19350 or A1Y7_RS05835 or WP_000765839.1 or WP_001569203.1) | -
GLYCK2: Glycerate Kinase | ATP + D-glycerate => D-Glycerate 2-phosphate + ADP + H+ | cytosol | 2.7.1.165, 2.7.1.31 | WP_000789751.1 or A1Y7_RS13280 or A1Y7_RS09255 | -
TRSARry: tartronate semialdehyde reductase, NADP | 2-Hydroxy-3-oxopropanoate + H+ + NADPH <=> D-glycerate + NADP+ | cytosol | 1.1.1.60 | (A1Y7_RS19350 or A1Y7_RS05835 or WP_000765839.1 or WP_001569203.1) or (A1Y7_RS05835 or A1Y7_RS19350 or WP_000765839.1 or WP_001569203.1) | -
GLXO1: Glyoxylate Oxidase | glyoxylate + H2O + NAD+ => 2 H+ + NADH + oxalate(2-) | cytosol | - | WP_071600004.1 or WP_001075690.1 or WP_001569260.1 or WP_000153502.1 or WP_000115944.1 | -
GLXOR: Glyoxylate:NADP+ oxidoreductase (CoA-oxalylating) | CoA + glyoxylate + NADP+ <=> NADPH + oxalyl-CoA | cytosol | - | WP_071590950.1 | -
GLXS: Glyoxylate synthase, reversible | CoA + H+ + L-malate <=> Acetyl-CoA + glyoxylate + H2O | cytosol | 2.3.3.9 | 1182710.3.3668_45.peg or 1182710.3.4746_44.peg | -
FDH: Formate Dehydrogenase | Formate + NAD+ => CO2 + NADH | cytosol | 1.2.1.2 | A1Y7_RS14495 or (A1Y7_RS14505 or A1Y7_RS14510) or A1Y7_RS14500 or (A1Y7_RS02120 or A1Y7_RS02115) or A1Y7_RS02130 or A1Y7_RS02125 or A1Y7_RS14320 or A1Y7_RS02110 | -
GCALDDr: Glycolaldehyde dehydrogenase | glycolaldehyde + H2O + NAD+ <=> glycolate + 2 H+ + NADH | cytosol | 1.2.1.21 | A1Y7_RS14790 | -
GLYCTO1: Glycolate oxidase | glycolate + O2 => glyoxylate + Hydrogen peroxide | cytosol | 1.1.3.15 | (WP_000943100.1 or WP_000026117.1) or (A1Y7_RS06580 and unknown gene) | -
GLYCTO2: Glycolate oxidase | glycolate + Ubiquinone-8 => glyoxylate + Ubiquinol-8 | cytosol | 1.1.3.15 | A1Y7_RS06585 and A1Y7_RS06590 and A1Y7_RS06580 | -
GLYCTO3: Glycolate oxidase | glycolate + Menaquinone 8 => glyoxylate + Menaquinol 8 | cytosol | 1.1.3.15 | A1Y7_RS06580 and A1Y7_RS06590 and A1Y7_RS06585 | -
GLYCTO4: Glycolate oxidase | 2-Demethylmenaquinone 8 + glycolate => 2-Demethylmenaquinol 8 + glyoxylate | cytosol | 1.1.3.15 | A1Y7_RS06585 and A1Y7_RS06590 and A1Y7_RS06580 | -
LCARS: lacaldehyde reductase (S-propane-1,2-diol forming) | H+ + (S)-lactaldehyde + NADH <=> (S)-propane-1,2-diol + NAD+ | cytosol | 1.1.1.77 | (A1Y7_RS07520 or WP_000013588.1) or (A1Y7_RS07520 or WP_000013588.1) | -
PGLYCP: Phosphoglycolate Phosphatase | 2-phosphonatoglycolate(3-) + H2O => glycolate + phosphate | cytosol | 3.1.3.18 | WP_000032691.1 or A1Y7_RS04585 | -
TARCGLYLi: (R,R)-tartrate carboxy-lyase (D-glycerate-forming), irreversible | H+ + L-tartrate => CO2 + D-glycerate | cytosol | - | A1Y7_RS12460 and A1Y7_RS12460 | -
TARTD: L(+)-tartrate dehydratase | L-tartrate => H2O + Oxaloacetate | cytosol | 4.2.1.32 | A1Y7_RS06170 or A1Y7_RS06175 | -
TARTRDH: tartrate dehydrogenase | NAD+ + L-tartrate <=> H+ + NADH + Oxaloglycolate | cytosol | 1.1.1.93 | (A1Y7_RS12460 and A1Y7_RS12460) or A1Y7_RS12460 | -
TARTRDH2: meso-Tartaric acid:NAD+ oxidoreductase | NAD+ + meso-Tartrate <=> H+ + NADH + Oxaloglycolate | cytosol | 1.1.1.93 | (A1Y7_RS12460 and A1Y7_RS12460) or A1Y7_RS12460 | -

Genes: WP_001543978.1, A1Y7_RS10195, A1Y7_RS14495, A1Y7_RS14505, A1Y7_RS14510, A1Y7_RS14500, A1Y7_RS02120, A1Y7_RS02115, A1Y7_RS02130, A1Y7_RS02125, A1Y7_RS14320, A1Y7_RS02110, A1Y7_RS14790, A1Y7_RS19360, WP_001514994.1, WP_071600004.1, WP_001075690.1, WP_001569260.1, WP_000153502.1, WP_000115944.1, WP_071590950.1, 1182710.3.3668_45.peg, 1182710.3.4746_44.peg, WP_000789751.1, A1Y7_RS13280, A1Y7_RS09255, WP_000943100.1, WP_000026117.1, A1Y7_RS06580, A1Y7_RS06585, A1Y7_RS06590, WP_001514995.1, WP_001136934.1, A1Y7_RS07820, A1Y7_RS19355, A1Y7_RS07520, WP_000013588.1, WP_000032691.1, A1Y7_RS04585, A1Y7_RS12460, A1Y7_RS06170, A1Y7_RS06175, WP_001569203.1, WP_000765839.1, A1Y7_RS19350, A1Y7_RS05835